One subsystem of AGORA2 Helicobacter pylori Hp A 11, a genome-scale metabolic model of Helicobacter pylori Hp A 11, version 2.01: 4 reactions and 6 genes.
Reactions are grouped by the subsystem they have in other AGORA2 strains.

1. 2-dehydro-3-deoxy-6-phosphogalactonate aldolase, EC 4.1.2.21
   2-Dehydro-3-deoxy-D-galactonate 6-phosphate <=> Glyceraldehyde 3-phosphate + Pyruvate  (cytoplasm)
   Genes: HPHPA11_RS06610 or HPHPA11_RS03160
   MetaNetX MNXR55208

2. UTP-Glucose-1-Phosphate Uridylyltransferase, EC 2.7.7.9
   D-Glucose 1-phosphate + H+ + UTP <=> Diphosphate + UDPglucose  (cytoplasm)
   Genes: WP_003015862.1 or HPHPA11_RS07710
   MetaNetX MNXR69105

3. UDPglucose 4-Epimerase, EC 5.1.3.2
   UDPglucose <=> UDP-D-galactose(2-)  (cytoplasm)
   Genes: HPHPA11_RS09030
   KEGG R00291; MetaNetX MNXR105057

4. 1,4-Lactone hydroxyacylhydrolase
   1,4-Lactone + H2O <=> 4-Hydroxyacid + H+  (cytoplasm)
   Genes: WP_003013012.1

Subsystem: Galactose metabolism